One subsystem of AGORA 1.03 Lactobacillus salivarius HO66, ATCC 11741, a genome-scale metabolic model of Lactobacillus salivarius HO66, ATCC 11741: 41 reactions and 20 genes.

reaction | equation | compartment | EC | gene rule | PMID
D-alanine-polyphosphoribitol ligase | 45 D-alanine + 45 ATP + Prenol-45n teichoic acid → 45 AMP + 45 H2O + 45 Diphosphate + Prenol-45n teichoic acid-alanine substituted | cytosol | - | 525364.3.peg.856 and 525364.3.peg.857 and 525364.3.peg.858 and 525364.3.peg.859 | -
glucosamine-1-phosphate N-acetyltransferase | Acetyl-CoA + D-Glucosamine 1-phosphate → N-Acetyl-D-glucosamine 1-phosphate + CoA + H+ | cytosol | 2.3.1.157, 2.3.1.4 | 525364.3.peg.419 | -
glutamine synthetase (uaaAgld) | ATP + Ammonium + Undecaprenyl-diphospho-N-acetylmuramoyl-(N-acetylglucosamine)-L-alanyl-D-glutamyl-L-lysyl-D-alanyl-D-alanine → ADP + H+ + phosphate + Undecaprenyl-diphospho-N-acetylmuramoyl-(N-acetylglucosamine)-L-alanyl-D-glutaminyl-L-lysyl-D-alanyl-D-alanine | cytosol | 6.3.1.2 | 525364.3.peg.597 | -
Hexadecanoyl(palmitoyl)-glycerol-3-phosphate O-acyltransferase | Glycerol 3-phosphate + fa6coa,Iso-C16:0 CoA Isohexadecanoyl-CoA ⇌ 1-hexadecanoyl-sn-glycerol 3-phosphate + CoA | cytosol | - | 525364.3.peg.662 and 525364.3.peg.836 | -
phosphoglucosamine mutase | D-Glucosamine 1-phosphate ⇌ D-Glucosamine 6-phosphate | cytosol | 5.4.2.10 | 525364.3.peg.1097 or 525364.3.peg.1129 | -
Stearoyl-glycerol-3-phosphate O-acyltransferase | Glycerol 3-phosphate + Stearoyl-CoA (n-C18:0CoA) → 1-octadecanoyl-sn-glycerol 3-phosphate + CoA | cytosol | - | 525364.3.peg.662 and 525364.3.peg.836 | -
Tetradecanoyl-CoA(myristoyl)-glycerol-3-phosphate O-acyltransferase | Glycerol 3-phosphate + Tetradecanoyl-CoA (n-C14:0CoA) ⇌ 1-tetradecanoyl-sn-glycerol 3-phosphate + CoA | cytosol | - | 525364.3.peg.662 and 525364.3.peg.836 | -
DTDP-4-Dehydrorhamnose 3, 5-Epimerase | dTDP-4-dehydro-6-deoxy-alpha-D-glucose(2-) → dTDP-4-dehydro-6-deoxy-L-mannose(2-) | cytosol | 5.1.3.13 | 525364.3.peg.1468 | -
Myristoyl-lipoteichoic acid synthesis n=24 unlinked D-alanine substituted | 24 D-alanine + 24 ATP + Myristoyllipoteichoic acid (n=24), linked, unsubstituted → 24 AMP + 24 H2O + Myristoyllipoteichoic acid (n=24), linked, D-alanine substituted + 24 Diphosphate | cytosol | - | 525364.3.peg.856 | -
Palmitoyl-lipoteichoic acid synthesis n=24 unlinked D-alanine substituted | 24 D-alanine + 24 ATP + Palmitoyllipoteichoic acid (n=24), linked, unsubstituted → 24 AMP + 24 H2O + Palmitoyllipoteichoic acid (n=24), linked, D-alanine substituted + 24 Diphosphate | cytosol | - | 525364.3.peg.856 | -
Stearoyl-lipoteichoic acid synthesis n=24 unlinked D-alanine substituted | 24 D-alanine + 24 ATP + Stearoyllipoteichoic acid (n=24), linked, unsubstituted → 24 AMP + 24 H2O + 24 Diphosphate + Stearoyllipoteichoic acid (n=24), linked, D-alanine substituted | cytosol | - | 525364.3.peg.856 | -
Anteisopentadecanoyl-lipoteichoic acid synthesis n=24 unlinked D-alanine substituted | Anteisopentadecanoyllipoteichoic acid (n=24), linked, unsubstituted + 24 D-alanine + 24 ATP → Anteisopentadecanoyllipoteichoic acid (n=24), linked, D-alanine substituted + 24 AMP + 24 H2O + 24 Diphosphate | cytosol | - | 525364.3.peg.856 | -
Anteisoheptadecanoyl-lipoteichoic acid synthesis n=24 unlinked D-alanine substituted | Anteisoheptadecanoyllipoteichoic acid (n=24), linked, unsubstituted + 24 D-alanine + 24 ATP → Anteisoheptadecanoyllipoteichoic acid (n=24), linked, D-alanine substituted + 24 AMP + 24 H2O + 24 Diphosphate | cytosol | - | 525364.3.peg.856 | -
Isotetradecanoyl-lipoteichoic acid synthesis n=24 unlinked D-alanine substituted | 24 D-alanine + 24 ATP + Isotetradecanoyllipoteichoic acid (n=24), linked, unsubstituted → 24 AMP + 24 H2O + Isotetradecanoyllipoteichoic acid (n=24), linked, D-alanine substituted + 24 Diphosphate | cytosol | - | 525364.3.peg.856 | -
Isopentadecanoyl-lipoteichoic acid synthesis n=24 unlinked D-alanine substituted | 24 D-alanine + 24 ATP + Isopentadecanoyllipoteichoic acid (n=24), linked, unsubstituted → 24 AMP + 24 H2O + Isopentadecanoyllipoteichoic acid (n=24), linked, D-alanine substituted + 24 Diphosphate | cytosol | - | 525364.3.peg.856 | -
Isohexadecanoyl-lipoteichoic acid synthesis n=24 unlinked D-alanine substituted | 24 D-alanine + 24 ATP + Isohexadecanoyllipoteichoic acid (n=24), linked, unsubstituted → 24 AMP + 24 H2O + Isohexadecanoyllipoteichoic acid (n=24), linked, D-alanine substituted + 24 Diphosphate | cytosol | - | 525364.3.peg.856 | -
Isoheptadecanoyl-lipoteichoic acid synthesis n=24 unlinked D-alanine substituted | 24 D-alanine + 24 ATP + Isoheptadecanoyllipoteichoic acid (n=24), linked, unsubstituted → 24 AMP + 24 H2O + Isoheptadecanoyllipoteichoic acid (n=24), linked, D-alanine substituted + 24 Diphosphate | cytosol | - | 525364.3.peg.856 | -
myristoyl-lipoteichoic acid synthesis (n=24), linked, N-acetylglucosamine substituted | Myristoyllipoteichoic acid (n=24), linked, unsubstituted + 24 UDP-N-acetyl-alpha-D-glucosamine(2-) ⇌ 24 H+ + Myristoyllipoteichoic acid (n=24), linked, N-acetyl-D-glucosamine + 24 UDP | cytosol | - | 525364.3.peg.1143 | -
palmitoyl-lipoteichoic acid synthesis (n=24), linked, N-acetylglucosamine substituted | Palmitoyllipoteichoic acid (n=24), linked, unsubstituted + 24 UDP-N-acetyl-alpha-D-glucosamine(2-) ⇌ 24 H+ + Palmitoyllipoteichoic acid (n=24), linked, N-acetyl-D-glucosamine + 24 UDP | cytosol | - | 525364.3.peg.1143 | -
stearoyl-lipoteichoic acid synthesis (n=24), linked, N-acetylglucosamine substituted | Stearoyllipoteichoic acid (n=24), linked, unsubstituted + 24 UDP-N-acetyl-alpha-D-glucosamine(2-) ⇌ 24 H+ + Stearoyllipoteichoic acid (n=24), linked, N-acetyl-D-glucosamine + 24 UDP | cytosol | - | 525364.3.peg.1143 | -
anteisopentadecanoyl-lipoteichoic acid synthesis (n=24), linked, N-acetylglucosamine substituted | Anteisopentadecanoyllipoteichoic acid (n=24), linked, unsubstituted + 24 UDP-N-acetyl-alpha-D-glucosamine(2-) ⇌ Anteisopentadecanoyllipoteichoic acid (n=24), linked, N-acetyl-D-glucosamine + 24 H+ + 24 UDP | cytosol | - | 525364.3.peg.1143 | -
anteisoheptadecanoyl-lipoteichoic acid synthesis (n=24), linked, N-acetylglucosamine substituted | Anteisoheptadecanoyllipoteichoic acid (n=24), linked, unsubstituted + 24 UDP-N-acetyl-alpha-D-glucosamine(2-) ⇌ Anteisoheptadecanoyllipoteichoic acid (n=24), linked, N-acetyl-D-glucosamine + 24 H+ + 24 UDP | cytosol | - | 525364.3.peg.1143 | -
isotetradecanoyl-lipoteichoic acid synthesis (n=24), linked, N-acetylglucosamine substituted | Isotetradecanoyllipoteichoic acid (n=24), linked, unsubstituted + 24 UDP-N-acetyl-alpha-D-glucosamine(2-) ⇌ 24 H+ + Isotetradecanoyllipoteichoic acid (n=24), linked, N-acetyl-D-glucosamine + 24 UDP | cytosol | - | 525364.3.peg.1143 | -
isopentadecanoyl-lipoteichoic acid synthesis (n=24), linked, N-acetylglucosamine substituted | Isopentadecanoyllipoteichoic acid (n=24), linked, unsubstituted + 24 UDP-N-acetyl-alpha-D-glucosamine(2-) ⇌ 24 H+ + Isopentadecanoyllipoteichoic acid (n=24), linked, N-acetyl-D-glucosamine + 24 UDP | cytosol | - | 525364.3.peg.1143 | -
isohexadecanoyl-lipoteichoic acid synthesis (n=24), linked, N-acetylglucosamine substituted | Isohexadecanoyllipoteichoic acid (n=24), linked, unsubstituted + 24 UDP-N-acetyl-alpha-D-glucosamine(2-) ⇌ 24 H+ + Isohexadecanoyllipoteichoic acid (n=24), linked, N-acetyl-D-glucosamine + 24 UDP | cytosol | - | 525364.3.peg.1143 | -
isoheptadecanoyl-lipoteichoic acid synthesis (n=24), linked, N-acetylglucosamine substituted | Isoheptadecanoyllipoteichoic acid (n=24), linked, unsubstituted + 24 UDP-N-acetyl-alpha-D-glucosamine(2-) ⇌ 24 H+ + Isoheptadecanoyllipoteichoic acid (n=24), linked, N-acetyl-D-glucosamine + 24 UDP | cytosol | - | 525364.3.peg.1143 | -
UDP-N-acetylenolpyruvoylglucosamine reductase | H+ + NADPH + UDP-N-acetyl-3-O-(1-carboxyvinyl)-D-glucosamine → NADP+ + UDP-N-acetylmuramate | cytosol | 1.3.1.98 | 525364.3.peg.1101 | -
UDP-N-acetylmuramoyl-L-alanine synthetase | L-alanine + ATP + UDP-N-acetylmuramate → ADP + H+ + phosphate + UDP-N-acetylmuramoyl-L-alanine | cytosol | 6.3.2.8 | 525364.3.peg.528 | -
UDP-N-acetylmuramoyl-L-alanyl-D-glutamate synthetase | ATP + D-Glutamate + UDP-N-acetylmuramoyl-L-alanine → ADP + H+ + phosphate + UDP-N-acetylmuramoyl-L-alanyl-D-glutamate | cytosol | 6.3.2.9 | 525364.3.peg.1002 | -
UDP-N-acetylmuramoyl-L-alanyl-D-glutamyl-meso-2,6-diaminopimelate synthetase | meso-2,6-Diaminoheptanedioate + ATP + UDP-N-acetylmuramoyl-L-alanyl-D-glutamate → ADP + H+ + phosphate + UDP-N-acetylmuramoyl-L-alanyl-D-gamma-glutamyl-meso-2,6-diaminopimelate | cytosol | 6.3.2.13 | - | -
UDP-N-acetylmuramoyl-L-alanyl-D-glutamyl-meso-2,6-diaminopimeloyl-D-alanyl-D-alanine synthetase | D-Alanyl-D-alanine + ATP + UDP-N-acetylmuramoyl-L-alanyl-D-gamma-glutamyl-meso-2,6-diaminopimelate → ADP + H+ + phosphate + UDP-N-acetylmuramoyl-L-alanyl-D-glutamyl-meso-2,6-diaminopimeloyl-D-alanyl-D-alanine | cytosol | 6.3.2.10 | 525364.3.peg.382 | -
phospho-N-acetylmuramoyl-pentapeptide-transferase (meso-2,6-diaminopimelate) | Undecaprenyl phosphate + UDP-N-acetylmuramoyl-L-alanyl-D-glutamyl-meso-2,6-diaminopimeloyl-D-alanyl-D-alanine → Undecaprenyl-diphospho-N-acetylmuramoyl-L-alanyl-D-glutamyl-meso-2,6-diaminopimeloyl-D-alanyl-D-alanine + UMP | cytosol | 2.7.8.13 | 525364.3.peg.1003 | -
UDP-N-acetylglucosamine-N-acetylmuramyl-(pentapeptide)pyrophosphoryl-undecaprenol N-acetylglucosamine transferase | UDP-N-acetyl-alpha-D-glucosamine(2-) + Undecaprenyl-diphospho-N-acetylmuramoyl-L-alanyl-D-glutamyl-meso-2,6-diaminopimeloyl-D-alanyl-D-alanine → H+ + Undecaprenyl-diphospho-N-acetylmuramoyl-(N-acetylglucosamine)-L-ala-D-glu-meso-2,6-diaminopimeloyl-D-ala-D-ala + UDP | cytosol | 2.4.1.227 | 525364.3.peg.1001 | -
glutamine synthetase (uaagmda) | ATP + Ammonium + Undecaprenyl-diphospho-N-acetylmuramoyl-(N-acetylglucosamine)-L-ala-D-glu-meso-2,6-diaminopimeloyl-D-ala-D-ala → ADP + H+ + phosphate + Undecaprenyl-diphospho-N-acetylmuramoyl-(N-acetylglucosamine)-L-alanyl-D-glutaminyl-meso-2,6-diaminopimeloyl-D-alanyl-D-alanine | cytosol | 6.3.1.2 | 525364.3.peg.597 | -
Peptidoglycan subunit synthesis | Peptidoglycan polymer (n-1 subunits) + H+ + Undecaprenyl-diphospho-N-acetylmuramoyl-(N-acetylglucosamine)-L-ala-D-glu-meso-2,6-diaminopimeloyl-D-ala-D-ala → Peptidoglycan polymer (n subunits) + CO2 + Undecaprenyl diphosphate | cytosol | - | 525364.3.peg.515 or 525364.3.peg.893 | -
undecaprenyl-diphosphatase | H2O + Undecaprenyl diphosphate → H+ + phosphate + Undecaprenyl phosphate | cytosol | - | - | -
UDP-N-acetylglucosamine:undecaprenylphosphate N-acetylglucosamine -1-phosphate transferase | UDP-N-acetyl-alpha-D-glucosamine(2-) + Undecaprenyl phosphate → UMP + Undecaprenyl diphospho N-acetyl-glucosamine | cytosol | - | 525364.3.peg.1143 | -
phospho-N-acetylmuramoyl-pentapeptide-transferase (gamma-glutamate) | UDP-N-acetylmuramoyl-L-alanyl-gamma-D-glutamyl-L-lysyl-D-alanyl-D-alanine + Undecaprenyl phosphate → Undecaprenyl-diphospho-N-acetylmuramoyl-L-alanyl-gamma-D-glutamyl-L-lysyl-D-alanyl-D-alanine + UMP | cytosol | 2.7.8.13 | 525364.3.peg.1003 | -
UDP-N-acetylglucosamine-N-acetylmuramyl-(pentapeptide)pyrophosphoryl-undecaprenol N-acetylglucosamine transferase | Undecaprenyl-diphospho-N-acetylmuramoyl-L-alanyl-gamma-D-glutamyl-L-lysyl-D-alanyl-D-alanine + UDP-N-acetyl-alpha-D-glucosamine(2-) → H+ + Undecaprenyl-diphospho-N-acetylmuramoyl-(N-acetylglucosamine)-L-alanyl-gamma-D-glutamyl-L-lysyl-D-alanyl-D-alanine + UDP | cytosol | 2.4.1.227 | 525364.3.peg.1001 | -
glutamine synthetase (uaaGgla) | ATP + Ammonium + Undecaprenyl-diphospho-N-acetylmuramoyl-(N-acetylglucosamine)-L-alanyl-gamma-D-glutamyl-L-lysyl-D-alanyl-D-alanine → ADP + H+ + phosphate + Undecaprenyl-diphospho-N-acetylmuramoyl-(N-acetylglucosamine)-L-alanyl-D-isoglutaminyl-L-lysyl-D-alanyl-D-alanine | cytosol | 6.3.1.2, 6.3.5.- | 525364.3.peg.597 | -
Undecaprenyl diphosphate synthase | Farnesyl diphosphate + 8 Isopentenyl diphosphate → 8 Diphosphate + Undecaprenyl diphosphate | cytosol | 2.5.1, 2.5.1.31, 2.5.1. | - | -

Genes: 525364.3.peg.1143, 525364.3.peg.856, 525364.3.peg.857, 525364.3.peg.858, 525364.3.peg.859, 525364.3.peg.419, 525364.3.peg.597, 525364.3.peg.662, 525364.3.peg.836, 525364.3.peg.1003, 525364.3.peg.515, 525364.3.peg.893, 525364.3.peg.1097, 525364.3.peg.1129, 525364.3.peg.1468, 525364.3.peg.1001, 525364.3.peg.1002, 525364.3.peg.528, 525364.3.peg.1101, 525364.3.peg.382

Subsystem: Cell wall biosynthesis